# Cardiolipin Biosynthesis CL(i-14:0/a-15:0/i-15:0/18:0) (SMP0365318)

Organism: Homo sapiens
Category: Metabolite Pathway / Metabolic

## Reactions among these elements
1. Dihydroxyacetone phosphate + NADH => Glycerol 3-phosphate + NAD; catalysed by Glycerol-3-phosphate dehydrogenase [NAD(+)], cytoplasmic (GPD1)
2. Isotetradecanoyl-CoA + Glycerol 3-phosphate => Coenzyme A + LysoPA(i-14:0/0:0); catalysed by Glycerol-3-phosphate acyltransferase (GPAM)
3. LysoPA(i-14:0/0:0) + Anteisopentadecanoyl-CoA => PA(i-14:0/a-15:0) + Coenzyme A; catalysed by 1-Acyl-sn-glycerol-3-phosphate acyltransferase epsilon (AGPAT5)
4. Cytidine triphosphate + PA(i-14:0/a-15:0) => Pyrophosphate + CDP-DG(i-14:0/a-15:0); catalysed by Phosphatidate cytidylyltransferase 2 (CDS2)
5. CDP-DG(i-14:0/a-15:0) + Glycerol 3-phosphate => PGP(i-14:0/a-15:0) + Cytidine monophosphate; catalysed by CDP-diacylglycerol--glycerol-3-phosphate 3-phosphatidyltransferase, mitochondrial (PGS1)

## Proteins
Glycerol-3-phosphate dehydrogenase [NAD(+)], cytoplasmic (GPD1, P21695); 1-Acyl-sn-glycerol-3-phosphate acyltransferase epsilon (AGPAT5, Q9NUQ2); Phosphatidate cytidylyltransferase 2 (CDS2, O95674); CDP-diacylglycerol--glycerol-3-phosphate 3-phosphatidyltransferase, mitochondrial (PGS1, Q32NB8); Phosphatidylglycerophosphatase and protein-tyrosine phosphatase 1 (PTPMT1, Q8WUK0); Cardiolipin synthase (CRLS1, Q9UJA2); Glycerol-3-phosphate acyltransferase

## Genes in the diagram
GPAM

## Metabolites
Anteisopentadecanoyl-CoA; CDP-DG(i-14:0/a-15:0); Coenzyme A; Cytidine monophosphate; Cytidine triphosphate; Dihydroxyacetone phosphate; Glycerol 3-phosphate; Hydrogen Ion; Isotetradecanoyl-CoA; LysoPA(i-14:0/0:0); NAD; NADH; PA(i-14:0/a-15:0); PG(16:0/16:0); PGP(i-14:0/a-15:0); Phosphate; Pyrophosphate; Water

## Summary
Cardiolipin (CL) is an important component of the inner mitochondrial membrane where it constitutes about 20% of the total lipid composition. It is essential for the optimal function of numerous enzymes that are involved in mitochondrial energy metabolism (Wikipedia). Cardiolipin biosynthesis occurs mainly in the mitochondria, but there also exists an alternative synthesis route for CDP-diacylglycerol that takes place in the endoplasmic reticulum. This second route may supplement this pathway. All membrane-localized enzymes are coloured dark green in the image. First, dihydroxyacetone phosphate (or glycerone phosphate) from glycolysis is used by the cytosolic enzyme glycerol-3-phosphate dehydrogenase [NAD(+)] to synthesize sn-glycerol 3-phosphate. Second, the mitochondrial outer membrane enzyme glycerol-3-phosphate acyltransferase esterifies an acyl-group to the sn-1 position of sn-glycerol 3-phosphate to form 1-acyl-sn-glycerol 3-phosphate (lysophosphatidic acid or LPA). Third, the enzyme 1-acyl-sn-glycerol-3-phosphate acyltransferase converts LPA into phosphatidic acid (PA or 1,2-diacyl-sn-glycerol 3-phosphate) by esterifying an acyl-group to the sn-2 position of the glycerol backbone. PA is then transferred to the inner mitochondrial membrane to continue cardiolipin synthesis. Fourth, magnesium-dependent phosphatidate cytidylyltransferase catalyzes the conversion of PA into CDP-diacylglycerol. Fifth, CDP-diacylglycerol--glycerol-3-phosphate 3-phosphatidyltransferase synthesizes phosphatidylglycerophosphate (PGP). Sixth, phosphatidylglycerophosphatase and protein-tyrosine phosphatase dephosphorylates PGP to form phosphatidylglycerol (PG). Last, cardiolipin synthase catalyzes the synthesis of cardiolipin by transferring a phosphatidyl group from a second CDP-diacylglycerol to PG. It requires a divalent metal cation cofactor.

## References
PMID 16678169, PMID 21173190, PMID 22409430, PMID 18238778, PMID 16460752, PMID 24549054, PMID 7772607, PMID 14702039, PMID 17974005